Cardiolipin Biosynthesis CL(a-13:0/i-12:0/i-13:0/a-15:0)[rac] (SMP0430710)

Organism: Mus musculus
Category: Metabolite Pathway / Metabolic

Description
Cardiolipin (CL) is an important component of the inner mitochondrial membrane where it constitutes about 20% of the total lipid composition. It is essential for the optimal function of numerous enzymes that are involved in mitochondrial energy metabolism (Wikipedia). Cardiolipin biosynthesis occurs mainly in the mitochondria, but there also exists an alternative synthesis route for CDP-diacylglycerol that takes place in the endoplasmic reticulum. This second route may supplement this pathway. All membrane-localized enzymes are coloured dark green in the image. First, dihydroxyacetone phosphate (or glycerone phosphate) from glycolysis is used by the cytosolic enzyme glycerol-3-phosphate dehydrogenase [NAD(+)] to synthesize sn-glycerol 3-phosphate. Second, the mitochondrial outer membrane enzyme glycerol-3-phosphate acyltransferase esterifies an acyl-group to the sn-1 position of sn-glycerol 3-phosphate to form 1-acyl-sn-glycerol 3-phosphate (lysophosphatidic acid or LPA). Third, the enzyme 1-acyl-sn-glycerol-3-phosphate acyltransferase converts LPA into phosphatidic acid (PA or 1,2-diacyl-sn-glycerol 3-phosphate) by esterifying an acyl-group to the sn-2 position of the glycerol backbone. PA is then transferred to the inner mitochondrial membrane to continue cardiolipin synthesis. Fourth, magnesium-dependent phosphatidate cytidylyltransferase catalyzes the conversion of PA into CDP-diacylglycerol. Fifth, CDP-diacylglycerol--glycerol-3-phosphate 3-phosphatidyltransferase synthesizes phosphatidylglycerophosphate (PGP). Sixth, phosphatidylglycerophosphatase and protein-tyrosine phosphatase dephosphorylates PGP to form phosphatidylglycerol (PG). Last, cardiolipin synthase catalyzes the synthesis of cardiolipin by transferring a phosphatidyl group from a second CDP-diacylglycerol to PG. It requires a divalent metal cation cofactor.

Proteins
Glycerol-3-phosphate dehydrogenase [NAD(+)], cytoplasmic (Gpd1, P13707); Glycerol-3-phosphate dehydrogenase [NAD(+)], cytoplasmic (Gpd1, Q5DTS5); 1-Acyl-sn-glycerol-3-phosphate acyltransferase epsilon (Agpat5, Q9D1E8); 1-acyl-sn-glycerol-3-phosphate acyltransferase epsilon (Agpat5, Q8CGN6); Phosphatidate cytidylyltransferase 2 (Cds2, Q99L43); Phosphatidate cytidylyltransferase 2 (Cds2, Q6NSU1); CDP-diacylglycerol--glycerol-3-phosphate 3-phosphatidyltransferase, mitochondrial (Pgs1, Q8BHF7); CDP-diacylglycerol--glycerol-3-phosphate 3-phosphatidyltransferase, mitochondrial (Pgs1, Q8R4R7); Phosphatidylglycerophosphatase and protein-tyrosine phosphatase 1 (Ptpmt1, Q66GT5); Phosphatidylglycerophosphatase and protein-tyrosine phosphatase 1 (Ptpmt1, Q9D622); Glycerol-3-phosphate acyltransferase; Cardiolipin synthase

Genes in the diagram
Gpam, Crls1

Metabolites
Anteisotridecanoyl-CoA; CDP-DG(a-13:0/i-12:0); CDP-DG(i-13:0/a-15:0); Coenzyme A; Cytidine monophosphate; Cytidine triphosphate; Dihydroxyacetone phosphate; Glycerol 3-phosphate; Hydrogen Ion; Isododecanoyl-CoA; LysoPA(a-13:0/0:0); NAD; NADH; PA(a-13:0/i-12:0); PG(16:0/16:0); PGP(a-13:0/i-12:0); Phosphate; Pyrophosphate; Water

Reactions among these elements
1. Dihydroxyacetone phosphate + NADH => Glycerol 3-phosphate + NAD; catalysed by Glycerol-3-phosphate dehydrogenase [NAD(+)], cytoplasmic (Gpd1)
2. Anteisotridecanoyl-CoA + Glycerol 3-phosphate => Coenzyme A + LysoPA(a-13:0/0:0); catalysed by Glycerol-3-phosphate acyltransferase
3. LysoPA(a-13:0/0:0) + Isododecanoyl-CoA => PA(a-13:0/i-12:0) + Coenzyme A; catalysed by 1-Acyl-sn-glycerol-3-phosphate acyltransferase epsilon
4. Cytidine triphosphate + PA(a-13:0/i-12:0) => Pyrophosphate + CDP-DG(a-13:0/i-12:0); catalysed by Phosphatidate cytidylyltransferase 2
5. CDP-DG(a-13:0/i-12:0) + Glycerol 3-phosphate => PGP(a-13:0/i-12:0) + Cytidine monophosphate; catalysed by CDP-diacylglycerol--glycerol-3-phosphate 3-phosphatidyltransferase, mitochondrial

References
PMID 3027100, PMID 3755721, PMID 3015943, PMID 1721057, PMID 16682971, PMID 16141072